939 (emmaatlls/git_repository_emma): Fatty acid activation
Organism: an organism or community that the file does not name
3 reactions and 1 gene.
The model file names no subsystems; reactions are grouped by the subsystem or pathway that their identifiers have in BiGG, VMH, KEGG or MetaCyc, so a group may be only a fragment of its pathway.

- ATP + CoA + Hexadecanoate (n-C16:0) -> AMP + Palmitoyl-CoA (n-C16:0CoA) + Diphosphate in the cytosol. Fatty acid  CoA ligase  hexadecanoate (EC 6.2.1.3), encoded by GFFONJ_01637. Rhea 30751, 30752; KEGG R01280; MetaNetX MNXR99153.
- ATP + CoA + Hexadecenoate (n-C16:1) -> AMP + Hexadecenoyl-CoA (n-C16:1CoA) + Diphosphate in the cytosol. Fatty acid  CoA ligase  hexadecenoate, encoded by GFFONJ_01637. MetaNetX MNXR99156.
- ATP + CoA + Octadecenoate (n-C18:1) -> AMP + Octadecenoyl-CoA (n-C18:1CoA) + Diphosphate in the cytosol. Fatty acid  CoA ligase  octadecenoate, encoded by GFFONJ_01637. MetaNetX MNXR99168.